AGORA2 Moraxella bovoculi 237: Fatty acid oxidation
Organism: Moraxella bovoculi 237
8 reactions and 6 genes.
Reactions are grouped by the subsystem they have in other AGORA2 strains.

reaction | equation | compartment | EC | gene rule | PMID
ACACT2r: acetyl-CoA C-acyltransferase (butanoyl-CoA) (r) | Acetyl-CoA + Butanoyl-CoA <-> 3-Oxohexanoyl-CoA + CoA | cytoplasm | 2.3.1.16 | MBO_RS09345 or MBO_RS00550 or MBO_RS08405 or MBO_RS00550 or MBO_RS09345 or MBO_RS08405 | -
ACACT3r: acetyl-CoA C-acyltransferase (hexanoyl-CoA) (r) | Acetyl-CoA + Hexanoyl-CoA (n-C6:0CoA) <-> 3-Oxooctanoyl-CoA + CoA | cytoplasm | 2.3.1.16 | MBO_RS09345 or MBO_RS00550 or MBO_RS08405 | -
ACACT4r: acetyl-CoA C-acyltransferase (octanoyl-CoA) (r) | Acetyl-CoA + Octanoyl-CoA (n-C8:0CoA) <-> 3-Oxodecanoyl-CoA + CoA | cytoplasm | 2.3.1.16 | MBO_RS00550 or MBO_RS09345 or MBO_RS08405 | -
ACACT5r: acetyl-CoA C-acyltransferase (decanoyl-CoA) (r) | Acetyl-CoA + Decanoyl-CoA (n-C10:0CoA) <-> 3-Oxododecanoyl-CoA + CoA | cytoplasm | 2.3.1.16 | MBO_RS08405 or MBO_RS09345 or MBO_RS00550 | -
ACACT6r: acetyl-CoA C-acyltransferase (dodecanoyl-CoA) (r) | Acetyl-CoA + Dodecanoyl-CoA (n-C12:0CoA) <-> 3-Oxotetradecanoyl-CoA + CoA | cytoplasm | 2.3.1.16 | MBO_RS09345 or MBO_RS00550 or MBO_RS08405 | -
ACACT7r: acetyl-CoA C-acyltransferase (tetradecanoyl-CoA) (r) | Acetyl-CoA + Tetradecanoyl-CoA (n-C14:0CoA) <-> 3-oxopalmitoyl-CoA(4-) + CoA | cytoplasm | 2.3.1.16 | MBO_RS09345 or MBO_RS00550 or MBO_RS08405 | -
ACOATA: Acetyl Coenzyme A Acp Transacylase | acyl carrier protein + Acetyl-CoA <-> Acetyl-ACP + CoA | cytoplasm | 2.3.1.38 | MBO_RS01755 and MBO_RS03390 | -
MCOATA: Malonyl Coenzyme A-Acp Transacylase | acyl carrier protein + Malonyl-CoA <-> CoA + Malonyl-[acyl-carrier protein] | cytoplasm | 2.3.1.85 | MBO_RS04225 | -

Genes: MBO_RS09345, MBO_RS00550, MBO_RS08405, MBO_RS01755, MBO_RS03390, MBO_RS04225